Model Exported from COBRA Toolbox (hongzhonglu/yeast_GEM_multi_omics_analysis): Vitamin b6 metabolism
Organism: Saccharomyces cerevisiae S288C
8 reactions and 3 genes.

reaction | equation | compartment | EC | gene rule | PMID
r_0069: 4-hydroxy-L-threonine synthase | 4-(phosphonooxy)-L-threonine + H2O -> 4-hydroxy-L-threonine + phosphate | cytoplasm | - | THR4 [YCR053W] | -
r_0955: pyridoxine 5'-phosphate oxidase | oxygen + pyridoxine 5'-phosphate -> hydrogen peroxide + pyridoxal 5'-phosphate | cytoplasm | - | PDX3 [YBR035C] | -
r_0956: pyridoxine oxidase | oxygen + pyridoxine -> hydrogen peroxide + pyridoxal | cytoplasm | - | PDX3 [YBR035C] | -
r_0953: pyridoxal oxidase | ammonium + 2 H2O + 0.5 oxygen + pyridoxal -> 2 hydrogen peroxide + pyridoxamine | cytoplasm | - | PDX3 [YBR035C] | -
r_2026: pyridoxamine kinase | ATP + pyridoxamine -> ADP + H+ + pyridoxamine 5'-phosphate | cytoplasm | - | BUD17 [YNR027W] | -
r_0954: pyridoxamine 5'-phosphate oxidase | H2O + oxygen + pyridoxamine 5'-phosphate -> ammonium + hydrogen peroxide + pyridoxal 5'-phosphate | cytoplasm | - | PDX3 [YBR035C] | -
r_2027: pyridoxamine phosphatase | H2O + pyridoxamine 5'-phosphate -> phosphate + pyridoxamine | cytoplasm | - | - | -
r_2025: pyridoxal kinase | ATP + pyridoxal -> ADP + H+ + pyridoxal 5'-phosphate | cytoplasm | - | BUD17 [YNR027W] | -

Genes: THR4, PDX3, BUD17